Glycosphingolipid biosynthesis-lacto and neolacto series in Homo sapiens
Subsystem of blankName (saracardoso/Metabolic_Models), a genome-scale metabolic model of Homo sapiens. It holds 40 reactions and 25 genes.

- LacCer pool + UDP-N-acetylglucosamine => H+ + lc3Cer + UDP in the cytosol. MAR00859 (EC 2.4.1.206), encoded by B3GNT5.
- lc3Cer + UDP-galactose => H+ + lc4Cer + UDP in the cytosol. MAR00860 (EC 2.4.1.86), encoded by B3GALT2 or B3GALT1 or B3GALT5. Closed in the default model.
- GDP-L-fucose + lc4Cer => GDP + H+ + IV2Fuc-Lc4Cer in the cytosol. MAR00864 (EC 2.4.1.69), encoded by FUT1 or FUT2. Closed in the default model.
- IV2Fuc-Lc4Cer + UDP-N-acetyl-D-galactosamine => H+ + type I A glycolipid + UDP in the cytosol. MAR00867 (EC 2.4.1.40), encoded by ABO. Closed in the default model.
- GDP-L-fucose + type I A glycolipid => fucacgalfucgalacglcgalgluside heparan sulfate + GDP + H+ in the cytosol. MAR00870 (EC 2.4.1.65), encoded by FUT5 or FUT6 or FUT3. Closed in the default model.
- IV2Fuc-Lc4Cer + UDP-galactose => H+ + type I B glycolipid + UDP in the cytosol. MAR00868 (EC 2.4.1.37), encoded by ABO. Closed in the default model.
- lc4Cer + UDP-galactose => G00038 + H+ + UDP in the cytosol. MAR00865 (EC 2.4.1.87), encoded by GBGT1. Closed in the default model.
- G00038 + GDP-L-fucose => GDP + H+ + type I B glycolipid in the cytosol. MAR00866 (EC 2.4.1.69), encoded by FUT1 or FUT2. Closed in the default model.
- lc3Cer + UDP-galactose => H+ + paragloboside + UDP in the cytosol. MAR00875 (EC 2.4.1.-), encoded by B4GALT1 or B4GALT2 or B4GALT4 or B4GALT3.
- CMP-N-acetylneuraminate + paragloboside => CMP + H+ + sialyl-3-paragloboside in the cytosol. MAR00876 (EC 2.4.99.10), encoded by ST3GAL6.
- CMP-N-acetylneuraminate + sialyl-3-paragloboside => 3,8-LD1 + CMP + H+ in the cytosol. MAR00877 (EC 2.4.99.8), encoded by ST8SIA1.
- GDP-L-fucose + sialyl-3-paragloboside => GDP + H+ + IV3NeuAc,III3Fuc-nLc4Cer in the cytosol. MAR00878 (EC 2.4.1.152, 2.4.1.-), encoded by FUT9 or FUT7 or FUT4. Closed in the default model.
- GDP-L-fucose + paragloboside => GDP + H+ + IV2Fuc-nLc4Cer in the cytosol. MAR00883 (EC 2.4.1.69), encoded by FUT1 or FUT2. Closed in the default model.
- IV2Fuc-nLc4Cer + UDP-N-acetyl-D-galactosamine => H+ + type II A antigen + UDP in the cytosol. MAR00884 (EC 2.4.1.40), encoded by ABO. Closed in the default model.
- type II A antigen + UDP-galactose => G00057 + H+ + UDP in the cytosol. MAR00885 (EC 2.4.1.-), no gene assigned. Closed in the default model.
- G00057 + GDP-L-fucose => GDP + H+ + type III H glycolipid in the cytosol. MAR00886 (EC 2.4.1.69), encoded by FUT1 or FUT2. Closed in the default model.
- type III H glycolipid + UDP-N-acetyl-D-galactosamine => H+ + type III A glycolipid + UDP in the cytosol. MAR00887 (EC 2.4.1.40), encoded by ABO. Closed in the default model.
- paragloboside + UDP-N-acetylglucosamine => H+ + nLc5Cer + UDP in the cytosol. MAR00889 (EC 2.4.1.149, 2.4.1.-), encoded by B3GNT2 or B4GAT1 or B3GNT4 or B3GNT3.
- nLc5Cer + UDP-galactose => H+ + nLc6Cer + UDP in the cytosol. MAR00890 (EC 2.4.1.-), encoded by B4GALT1 or B4GALT2 or B4GALT4 or B4GALT3.
- nLc6Cer + UDP-N-acetylglucosamine => H+ + nLc7Cer + UDP in the cytosol. MAR00891 (EC 2.4.1.149, 2.4.1.-), encoded by B3GNT2 or B4GAT1 or B3GNT4 or B3GNT3. Closed in the default model.
- nLc7Cer + UDP-galactose => H+ + nLc8Cer + UDP in the cytosol. MAR00892 (EC 2.4.1.-), encoded by B3GNT3. Closed in the default model.
- GDP-L-fucose + nLc8Cer => G00084 + GDP + H+ in the cytosol. MAR00893 (EC 2.4.1.152, 2.4.1.65, 2.4.1.-), encoded by FUT5 or FUT6 or FUT3 or FUT9 or FUT4. Closed in the default model.
- G00084 + GDP-L-fucose => G00085 + GDP + H+ in the cytosol. MAR00894 (EC 2.4.1.152, 2.4.1.65, 2.4.1.-), encoded by FUT5 or FUT6 or FUT3 or FUT9 or FUT4. Closed in the default model.
- G00085 + GDP-L-fucose => G00086 + GDP + H+ in the cytosol. MAR00895 (EC 2.4.1.152, 2.4.1.65, 2.4.1.-), encoded by FUT5 or FUT6 or FUT3 or FUT9 or FUT4. Closed in the default model.
- GDP-L-fucose + nLc6Cer => GDP + H+ + VI2Fuc-nLc6 in the cytosol. MAR00898 (EC 2.4.1.69), encoded by FUT1 or FUT2.
- GDP-L-fucose + VI2Fuc-nLc6 => G00081 + GDP + H+ in the cytosol. MAR00899 (EC 2.4.1.152, 2.4.1.65, 2.4.1.-), encoded by FUT5 or FUT6 or FUT3 or FUT9 or FUT4.
- G00081 + GDP-L-fucose => G00082 + GDP + H+ in the cytosol. MAR00900 (EC 2.4.1.152, 2.4.1.65, 2.4.1.-), encoded by FUT5 or FUT6 or FUT3 or FUT9 or FUT4.
- UDP-galactose + VI2Fuc-nLc6 => G00083 + H+ + UDP in the cytosol. MAR00901 (EC 2.4.1.37), encoded by ABO. Closed in the default model.
- UDP-N-acetyl-D-galactosamine + VI2Fuc-nLc6 => G00072 + H+ + UDP in the cytosol. MAR00902 (EC 2.4.1.40), encoded by ABO. Closed in the default model.
- G00072 + UDP-galactose => G00073 + H+ + UDP in the cytosol. MAR00903 (EC 2.4.1.-), no gene assigned. Closed in the default model.
- G00073 + GDP-L-fucose => G00074 + GDP + H+ in the cytosol. MAR00904 (EC 2.4.1.69), encoded by FUT1 or FUT2. Closed in the default model.
- G00074 + UDP-N-acetyl-D-galactosamine => H+ + type IIIAb + UDP in the cytosol. MAR00905 (EC 2.4.1.40), encoded by ABO. Closed in the default model.
- nLc6Cer + UDP-N-acetylglucosamine => G00077 + H+ + UDP in the cytosol. MAR00906 (EC 2.4.1.150), encoded by GCNT2. Closed in the default model.
- G00077 + UDP-galactose => H+ + iso-nLc8Cer + UDP in the cytosol. MAR00907 (EC 2.4.1.-), no gene assigned. Closed in the default model.
- GDP-L-fucose + iso-nLc8Cer => GDP + H+ + monofucosyllactoisooctaosylceramide in the cytosol. MAR00908 (EC 2.4.1.69), encoded by FUT1 or FUT2. Closed in the default model.
- GDP-L-fucose + monofucosyllactoisooctaosylceramide => G00079 + GDP + H+ in the cytosol. MAR00909 (EC 2.4.1.69), encoded by FUT1 or FUT2. Closed in the default model.
- CMP-N-acetylneuraminate + nLc6Cer => CMP + H+ + VI3NeuAc-nLc6Cer in the cytosol. MAR00910 (EC 2.4.99.10), encoded by ST3GAL6. Closed in the default model.
- GDP-L-fucose + nLc6Cer => GDP + H+ + III3Fuc-nLc6Cer in the cytosol. MAR00911 (EC 2.4.1.152, 2.4.1.65, 2.4.1.-), encoded by FUT5 or FUT6 or FUT3 or FUT9 or FUT4. Closed in the default model.
- G00040 + GDP + H+ => GDP-L-fucose + type I B glycolipid in the cytosol. MAR00873 (EC 2.4.1.65), encoded by FUT5 or FUT6 or FUT3. Closed in the default model.
- sphingosine + UDP-galactose <=> H+ + psychosine + UDP in the cytosol. MAR00912 (EC 2.4.1.23), no gene assigned.